AAA044N04 (joshamilton/Hamilton_acI_2017): Ubiquinone and other terpenoid-quinone biosynthesis
Organism: an organism or community that the file does not name
5 reactions and 5 genes.
The model file names no subsystems; reactions are grouped by the subsystem or pathway that their identifiers have in BiGG, VMH, KEGG or MetaCyc, so a group may be only a fragment of its pathway.

1. Chorismate hydroxymutase (rxn01258_c), EC 5.4.4.2, 5.4.99.6
   Chorismate <-> Isochorismate  (cytosol)
   Genes: AAA044N04_CDS_2271 or AAA044N04_CDS_2271

2. 2-succinyl-5-enolpyruvyl-6-hydroxy-3-cyclohexene-1-carboxylate (rxn11702_c), EC 2.2.1.9
   2-Oxoglutarate + Isochorismate -> 2-Succinyl-5-enolpyruvyl-6-hydroxy-3-cyclohexene-1-carboxylate  (cytosol)
   Genes: AAA044N04_CDS_2270

3. O-succinylbenzoate-CoA synthase (rxn02832_c), EC 4.2.1.113
   SHCHC -> Succinylbenzoate  (cytosol)
   Genes: AAA044N04_CDS_2269

4. O-Succinylbenzoate:CoA ligase (AMP-forming) (rxn02831_c), EC 6.2.1.26
   Succinylbenzoate -> Succinylbenzoyl-CoA  (cytosol)
   Genes: AAA044N04_CDS_2267

5. rxn05024 (rxn05024_c), EC 4.1.3.36
   Succinylbenzoyl-CoA -> 1,4-Dihydroxy-2-naphthoyl-CoA  (cytosol)
   Genes: AAA044N04_CDS_2268

Genes: AAA044N04_CDS_2271, AAA044N04_CDS_2270, AAA044N04_CDS_2268, AAA044N04_CDS_2267, AAA044N04_CDS_2269